A KEGG organism pathway
Organism: Enterobacter kobei DSM 13645 (Prokaryotes > Bacteria > Enterobacteria > Enterobacter)
Genes are placed on KEGG's reference pathway by orthology. The organism may not use every step.
Only part of this genome's gene assignments is listed here.

[Reactions]
  Formamide => Ammonia. Formamide + H2O <=> Formate + Ammonia (R00524, EC 3.5.1.49). Catalysed by formamidase: amiF (BFV64_20100).
  L-Aspartate => L-Asparagine. ATP + L-Aspartate + Ammonia <=> AMP + Diphosphate + L-Asparagine (R00483, EC 6.3.1.1). Catalysed by aspartate--ammonia ligase: BFV64_23435.
  L-Asparagine => L-Aspartate. L-Asparagine + H2O <=> L-Aspartate + Ammonia (R00485, EC 3.5.1.1). Catalysed by L-asparaginase: BFV64_09025; L-asparaginase / beta-aspartyl-peptidase: BFV64_06850.
  3-Cyano-L-alanine => gamma-Glutamyl-beta-cyanoalanine. 3-Cyano-L-alanine + L-Glutamate <=> gamma-Glutamyl-beta-cyanoalanine + H2O (R03970, EC 2.3.2.2). Catalysed by gamma-glutamyltranspeptidase / glutathione hydrolase: BFV64_01335, BFV64_04110.
  3-Aminopropiononitrile => gamma-Glutamyl-beta-aminopropiononitrile. 3-Aminopropiononitrile + L-Glutamate <=> gamma-Glutamyl-beta-aminopropiononitrile + H2O (R03971, EC 2.3.2.2). Catalysed by gamma-glutamyltranspeptidase / glutathione hydrolase: BFV64_01335, BFV64_04110.
  Dhurrin => (S)-4-Hydroxymandelonitrile. Dhurrin + H2O <=> (S)-4-Hydroxymandelonitrile + beta-D-Glucose (R10035, EC 3.2.1.21). Catalysed by beta-glucosidase: BFV64_15095.
  Glycine <=> L-Serine. 5,10-Methylenetetrahydrofolate + Glycine + H2O <=> Tetrahydrofolate + L-Serine (R00945, EC 2.1.2.1). Catalysed by glycine hydroxymethyltransferase: BFV64_16740.
  Prunasin => Mandelonitrile. Prunasin + H2O <=> Mandelonitrile + D-Glucose (R02558, EC 3.2.1.21). Catalysed by beta-glucosidase: BFV64_15095.
  Amygdalin => Prunasin. Prunasin + D-Glucose <=> Amygdalin + H2O (R02985, EC 3.2.1.21). Catalysed by beta-glucosidase: BFV64_15095.
  Lotaustralin => (2R)-2-Hydroxy-2-methylbutanenitrile. Lotaustralin + H2O <=> (2R)-2-Hydroxy-2-methylbutanenitrile + beta-D-Glucose (R10039, EC 3.2.1.21). Catalysed by beta-glucosidase: BFV64_15095.
  Linamarin => Acetone cyanohydrin. Linamarin + H2O <=> Acetone cyanohydrin + beta-D-Glucose (R10040, EC 3.2.1.21). Catalysed by beta-glucosidase: BFV64_15095.

The pathway described above: Cyanoamino acid metabolism - Enterobacter kobei DSM 13645
KEGG pathway ekb00460
Class: Metabolism > Metabolism of other amino acids
